SRR9205963.asm1 (Gibbons-Lab/2021_microbiome_course_data): Xylan Metabolism
Organism: an organism or community that the file does not name
4 reactions and 2 genes.
The model file names no subsystems; reactions are grouped by the subsystem or pathway that their identifiers have in BiGG, VMH, KEGG or MetaCyc, so a group may be only a fragment of its pathway.

- H2O + Xylan (4 backbone units, 1 glcur side chain) ⇌ D-Glucuronate + Xylotetraose in the cytosol. Alpha-glucuronidase, de-branching xylan, no gene assigned.
- 3 H2O + Xylotetraose ⇌ 4 D-Xylose in the cytosol. Exo-xylosidase, encoded by k141_61_175 or k141_71_68.
- 2 H2O + Xylotriose ⇌ 3 D-Xylose in the cytosol. Exo-xylosidase, encoded by k141_61_175 or k141_71_68.
- H2O + Xylobiose ⇌ 2 D-Xylose in the cytosol. Exo-xylosidase, encoded by k141_61_175 or k141_71_68.

Genes: k141_61_175, k141_71_68